Cecum.out.p_ctg.gfa.seq.fa.len.linear.fa.bin.684 (ParkinsonLab/ChickenGIT_modeling): glycogen degradation II
Organism: an organism or community that the file does not name
12 reactions and 5 genes.

reaction | equation | compartment | EC | gene rule | PMID
rxn00778_c0: D-Ribose 1,5-phosphomutase | Ribose 1-phosphate ⇌ ribose-5-phosphate | cytosol | 5.4.2.2, 2.7.5.1 | sequence_10_38137_36653 | -
rxn02379_c0: alpha-D-Hexose 1-phosphate 1,6-phosphomutase | alpha-D-Hexose 1-phosphate ⇌ alpha-D-Hexose 6-phosphate | cytosol | 5.4.2.2, 2.7.5.1 | sequence_10_38137_36653 | -
rxn06096_c0: 1,4-alpha-D-Glucan:orthophosphate alpha-D-glucosyltransferase | Phosphate + Starch → Glucose-1-phosphate + Amylose | cytosol | 2.4.1.1 | sequence_5_195065_197188 or sequence_9_159974_158079 or sequence_9_60137_57711 | -
rxn00704_c0: alpha-D-Glucose 1-phosphate 1,6-phosphomutase | Glucose-1-phosphate ⇌ D-glucose-6-phosphate | cytosol | 5.4.2.2, 2.7.5.1 | sequence_10_38137_36653 | -
rxn10363_c0: glycogen phosphorylase | Phosphate + branching glycogen ⇌ Glucose-1-phosphate + glycogen(n-1)branch | cytosol | 2.4.1.1 | sequence_5_195065_197188 or sequence_9_159974_158079 or sequence_9_60137_57711 | -
rxn12204_c0: alpha-D-glucose 1,6-phosphomutase | Glucose-1-phosphate ⇌ beta-D-Glucose 6-phosphate | cytosol | 5.4.2.2, 2.7.5.1 | sequence_10_38137_36653 | -
rxn08126_c0: Amylomaltase (maltotriose) | Maltose + Amylotriose ⇌ D-Glucose + Maltotetraose | cytosol | 2.4.1.25, 2.4.1.3 | sequence_5_197226_198602 | -
rxn08127_c0: Amylomaltase (maltotetraose) | Maltose + Maltotetraose ⇌ D-Glucose + Maltopentaose | cytosol | 2.4.1.25, 2.4.1.3 | sequence_5_197226_198602 | -
rxn08128_c0: Amylomaltase (maltopentaose) | Maltose + Maltopentaose ⇌ D-Glucose + Maltohexaose | cytosol | 2.4.1.25, 2.4.1.3 | sequence_5_197226_198602 | -
rxn08129_c0: Amylomaltase (maltohexaose) | Maltose + Maltohexaose ⇌ D-Glucose + Maltoheptaose | cytosol | 2.4.1.25, 2.4.1.3 | sequence_5_197226_198602 | -
rxn15115_c0: D-Ribose 1,5-phosphomutase | Ribose 1-phosphate ⇌ alpha-D-Ribose 5-phosphate | cytosol | 5.4.2.2, 2.7.5.1 | sequence_10_38137_36653 | -
rxn15594_c0: R06185 | Phosphate + Dextrin → Glucose-1-phosphate + Amylose | cytosol | 2.4.1.1 | sequence_5_195065_197188 or sequence_9_159974_158079 or sequence_9_60137_57711 | -

Genes: sequence_10_38137_36653, sequence_5_195065_197188, sequence_9_159974_158079, sequence_9_60137_57711, sequence_5_197226_198602